# 2-Oxocarboxylic acid metabolism - Leptospira kirschneri
KEGG pathway lkr01210
Organism: Leptospira kirschneri (Prokaryotes > Bacteria > Spirochaetota > Leptospira)
Genes are placed on KEGG's reference pathway by orthology. The organism may not use every step.
Class: Pathway map

Valine/isoleucine biosynthesis, pyruvate => valine / 2-oxobutanoate => isoleucine (module M00019, complete in this genome)
1. Pyruvate => (S)-2-Acetolactate. (S)-2-Acetolactate + CO2 <=> 2 Pyruvate (R00226, EC 2.2.1.6). Catalysed by acetolactate synthase I/II/III large subunit: ilvB (FH602_12265); acetolactate synthase I/III small subunit: ilvN (FH602_12270).
2. (S)-2-Acetolactate <=> 3-Hydroxy-3-methyl-2-oxobutanoic acid (R05071, EC 1.1.1.86). Catalysed by ketol-acid reductoisomerase: ilvC (FH602_04935).
3. 3-Hydroxy-3-methyl-2-oxobutanoic acid => (R)-2,3-Dihydroxy-3-methylbutanoate. (R)-2,3-Dihydroxy-3-methylbutanoate + NADP+ <=> 3-Hydroxy-3-methyl-2-oxobutanoic acid + NADPH + H+ (R04440, EC 1.1.1.86). Catalysed by ketol-acid reductoisomerase: ilvC.
- Alternative to steps 2-3: (S)-2-Acetolactate => (R)-2,3-Dihydroxy-3-methylbutanoate. (R)-2,3-Dihydroxy-3-methylbutanoate + NADP+ <=> (S)-2-Acetolactate + NADPH + H+ (R04439, EC 1.1.1.86). Catalysed by ketol-acid reductoisomerase: ilvC.
4. (R)-2,3-Dihydroxy-3-methylbutanoate => 3-Methyl-2-oxobutanoic acid. (R)-2,3-Dihydroxy-3-methylbutanoate <=> 3-Methyl-2-oxobutanoic acid + H2O (R04441, EC 4.2.1.9). Catalysed by dihydroxy-acid dehydratase: ilvD (FH602_10910).
5. 3-Methyl-2-oxobutanoic acid <=> L-Valine. L-Valine + 2-Oxoglutarate <=> 3-Methyl-2-oxobutanoic acid + L-Glutamate (R01214, EC 2.6.1.42). Catalysed by branched-chain amino acid aminotransferase: FH602_05500.
6. New starting compound: 2-Oxobutanoate => (S)-2-Aceto-2-hydroxybutanoate. Pyruvate + 2-Oxobutanoate <=> (S)-2-Aceto-2-hydroxybutanoate + CO2 (R08648, EC 2.2.1.6). Catalysed by acetolactate synthase I/II/III large subunit: ilvB; acetolactate synthase I/III small subunit: ilvN.
7. (S)-2-Aceto-2-hydroxybutanoate <=> (R)-3-Hydroxy-3-methyl-2-oxopentanoate (R05069, EC 1.1.1.86). Catalysed by ketol-acid reductoisomerase: ilvC.
8. (R)-3-Hydroxy-3-methyl-2-oxopentanoate => (R)-2,3-Dihydroxy-3-methylpentanoate. (R)-2,3-Dihydroxy-3-methylpentanoate + NADP+ <=> (R)-3-Hydroxy-3-methyl-2-oxopentanoate + NADPH + H+ (R05068, EC 1.1.1.86). Catalysed by ketol-acid reductoisomerase: ilvC.
9. (R)-2,3-Dihydroxy-3-methylpentanoate => (S)-3-Methyl-2-oxopentanoic acid. (R)-2,3-Dihydroxy-3-methylpentanoate <=> (S)-3-Methyl-2-oxopentanoic acid + H2O (R05070, EC 4.2.1.9). Catalysed by dihydroxy-acid dehydratase: ilvD.
10. (S)-3-Methyl-2-oxopentanoic acid <=> L-Isoleucine. L-Isoleucine + 2-Oxoglutarate <=> (S)-3-Methyl-2-oxopentanoic acid + L-Glutamate (R02199, EC 2.6.1.42). Catalysed by branched-chain amino acid aminotransferase: FH602_05500.

Citrate cycle, first carbon oxidation, oxaloacetate => 2-oxoglutarate (module M00010, complete in this genome)
1. Oxaloacetate + Acetyl-CoA => Citrate. Citrate + CoA <=> Acetyl-CoA + H2O + Oxaloacetate (R00351, EC 2.3.3.1). Catalysed by citrate synthase: FH602_02880, FH602_09205.
2. Citrate => Isocitrate. Citrate <=> cis-Aconitate + H2O (R01325, EC 4.2.1.3). Catalysed by aconitate hydratase A / 2-methylisocitrate dehydratase: FH602_00890. Then: Isocitrate <=> cis-Aconitate + H2O (R01900, EC 4.2.1.3). Catalysed by aconitate hydratase A / 2-methylisocitrate dehydratase: FH602_00890. Alternatively: Citrate <=> Isocitrate (R01324, EC 4.2.1.3). Catalysed by aconitate hydratase A / 2-methylisocitrate dehydratase: FH602_00890.
3. Isocitrate => 2-Oxoglutarate. Isocitrate + NADP+ <=> Oxalosuccinate + NADPH + H+ (R01899, EC 1.1.1.42). Catalysed by isocitrate dehydrogenase: FH602_04625. Then: Oxalosuccinate <=> 2-Oxoglutarate + CO2 (R00268, EC 1.1.1.42). Catalysed by isocitrate dehydrogenase: FH602_04625. Alternatively: Isocitrate + NADP+ <=> 2-Oxoglutarate + CO2 + NADPH + H+ (R00267, EC 1.1.1.42). Catalysed by isocitrate dehydrogenase: FH602_04625.

Ornithine biosynthesis, glutamate => ornithine (module M00028, complete in this genome)
1. L-Glutamate => N-Acetyl-L-glutamate. Acetyl-CoA + L-Glutamate <=> CoA + N-Acetyl-L-glutamate (R00259, EC 2.3.1.1). Catalysed by glutamate N-acetyltransferase / amino-acid N-acetyltransferase: argJ (FH602_06975).
2. N-Acetyl-L-glutamate => N-Acetyl-L-glutamate 5-phosphate. ATP + N-Acetyl-L-glutamate <=> ADP + N-Acetyl-L-glutamate 5-phosphate (R02649, EC 2.7.2.8). Catalysed by acetylglutamate kinase: argB (FH602_01435), FH602_11805.
3. N-Acetyl-L-glutamate 5-phosphate => N-Acetyl-L-glutamate 5-semialdehyde. N-Acetyl-L-glutamate 5-semialdehyde + Orthophosphate + NADP+ <=> N-Acetyl-L-glutamate 5-phosphate + NADPH + H+ (R03443, EC 1.2.1.38). Catalysed by N-acetyl-gamma-glutamyl-phosphate reductase: argC (FH602_17295).
4. N-Acetyl-L-glutamate 5-semialdehyde => N-Acetylornithine. N-Acetylornithine + 2-Oxoglutarate <=> N-Acetyl-L-glutamate 5-semialdehyde + L-Glutamate (R02283, EC 2.6.1.11). Catalysed by acetylornithine/N-succinyldiaminopimelate aminotransferase: FH602_17400.
5. N-Acetylornithine => L-Ornithine. N-Acetylornithine + L-Glutamate <=> L-Ornithine + N-Acetyl-L-glutamate (R02282, EC 2.3.1.35). Catalysed by glutamate N-acetyltransferase / amino-acid N-acetyltransferase: argJ.

Isoleucine biosynthesis, pyruvate => 2-oxobutanoate (module M00535, complete in this genome)
1. Pyruvate => (R)-2-Methylmalate. Acetyl-CoA + Pyruvate + H2O <=> (R)-2-Methylmalate + CoA (R07399, EC 2.3.3.21). Catalysed by (R)-citramalate synthase: FH602_16410.
2. (R)-2-Methylmalate => 2-Methylmaleate. (R)-2-Methylmalate <=> 2-Methylmaleate + H2O (R03896, EC 4.2.1.35). Catalysed by 3-isopropylmalate/(R)-2-methylmalate dehydratase large subunit: leuC (FH602_17670); 3-isopropylmalate/(R)-2-methylmalate dehydratase small subunit: leuD (FH602_17665).
3. 2-Methylmaleate => D-erythro-3-Methylmalate. 2-Methylmaleate + H2O <=> D-erythro-3-Methylmalate (R03898, EC 4.2.1.35). Catalysed by 3-isopropylmalate/(R)-2-methylmalate dehydratase large subunit: leuC; 3-isopropylmalate/(R)-2-methylmalate dehydratase small subunit: leuD.
4. D-erythro-3-Methylmalate => 2-Oxobutanoate. 2-Oxobutanoate + CO2 + NADH + H+ <=> D-erythro-3-Methylmalate + NAD+ (R00994, EC 1.1.1.85). Catalysed by 3-isopropylmalate dehydrogenase: leuB (FH602_17405).

Leucine biosynthesis, 2-oxoisovalerate => 2-oxoisocaproate (module M00432, complete in this genome)
1. 3-Methyl-2-oxobutanoic acid + Acetyl-CoA => alpha-Isopropylmalate. alpha-Isopropylmalate + CoA <=> Acetyl-CoA + 3-Methyl-2-oxobutanoic acid + H2O (R01213, EC 2.3.3.13). Catalysed by 2-isopropylmalate synthase: FH602_03770, FH602_17195.
2. alpha-Isopropylmalate => (2R,3S)-3-Isopropylmalate. alpha-Isopropylmalate <=> 2-Isopropylmaleate + H2O (R03968, EC 4.2.1.33). Catalysed by 3-isopropylmalate/(R)-2-methylmalate dehydratase large subunit: leuC; 3-isopropylmalate/(R)-2-methylmalate dehydratase small subunit: leuD. Then: (2R,3S)-3-Isopropylmalate <=> 2-Isopropylmaleate + H2O (R04001, EC 4.2.1.33). Catalysed by 3-isopropylmalate/(R)-2-methylmalate dehydratase large subunit: leuC; 3-isopropylmalate/(R)-2-methylmalate dehydratase small subunit: leuD.
3. (2R,3S)-3-Isopropylmalate => 4-Methyl-2-oxopentanoate. (2R,3S)-3-Isopropylmalate + NAD+ <=> (2S)-2-Isopropyl-3-oxosuccinate + NADH + H+ (R04426, EC 1.1.1.85). Catalysed by 3-isopropylmalate dehydrogenase: leuB. Then: 4-Methyl-2-oxopentanoate + CO2 <=> (2S)-2-Isopropyl-3-oxosuccinate (R01652). Non-enzymatic.

Further reactions
- L-Aspartate => 4-Phospho-L-aspartate. ATP + L-Aspartate <=> ADP + 4-Phospho-L-aspartate (R00480, EC 2.7.2.4). Catalysed by aspartate kinase: FH602_02795.
- 4-Phospho-L-aspartate => L-Aspartate 4-semialdehyde. L-Aspartate 4-semialdehyde + Orthophosphate + NADP+ <=> 4-Phospho-L-aspartate + NADPH + H+ (R02291, EC 1.2.1.11). Catalysed by aspartate-semialdehyde dehydrogenase: asd (FH602_00810).
- Links 2-Oxoglutarate + L-Phenylalanine and L-Glutamate + Phenylpyruvate. L-Phenylalanine + 2-Oxoglutarate <=> Phenylpyruvate + L-Glutamate (R00694, EC 2.6.1.1). Catalysed by aspartate aminotransferase: FH602_17510.
- Links 2-Oxoglutarate + L-Tyrosine and L-Glutamate + 3-(4-Hydroxyphenyl)pyruvate. L-Tyrosine + 2-Oxoglutarate <=> 3-(4-Hydroxyphenyl)pyruvate + L-Glutamate (R00734, EC 2.6.1.1). Catalysed by aspartate aminotransferase: FH602_17510.
- 2-Oxoglutarate => Succinyl-CoA. 2-Oxoglutarate + CoA + NAD+ <=> Succinyl-CoA + CO2 + NADH + H+ (R08549, EC 1.2.1.105). Catalysed by 2-oxoglutarate dehydrogenase E1 component: FH602_14120; dihydrolipoyl dehydrogenase: lpdA (FH602_11190), lpdA (FH602_14115); 2-oxoglutarate dehydrogenase E2 component (dihydrolipoamide succinyltransferase): odhB (FH602_14110).
- 2-Oxoadipate => Glutaryl-CoA. 2-Oxoadipate + CoA + NAD+ <=> Glutaryl-CoA + CO2 + NADH + H+ (R01933, EC 1.2.1.-). Catalysed by dihydrolipoyl dehydrogenase: lpdA; 2-oxoglutarate dehydrogenase E2 component (dihydrolipoamide succinyltransferase): odhB.
- Pyruvate => Acetyl-CoA. Pyruvate + CoA + NAD+ <=> Acetyl-CoA + CO2 + NADH + H+ (R00209, EC 1.2.1.104). Catalysed by pyruvate dehydrogenase E1 component subunit alpha: pdhA (FH602_18025); pyruvate dehydrogenase E1 component subunit beta: FH602_18030; dihydrolipoyl dehydrogenase: lpdA; pyruvate dehydrogenase E2 component (dihydrolipoyllysine-residue acetyltransferase): FH602_18035.
- 3-Methyl-2-oxobutanoic acid => 2-Methylpropanoyl-CoA. 3-Methyl-2-oxobutanoic acid + CoA + NAD+ <=> 2-Methylpropanoyl-CoA + CO2 + NADH + H+ (R01210, EC 1.2.1.25). Catalysed by dihydrolipoyl dehydrogenase: lpdA.
- 2-Oxobutanoate <=> (S)-2-Aminobutanoate. (S)-2-Aminobutanoate + 2-Oxoglutarate <=> 2-Oxobutanoate + L-Glutamate (R10991, EC 2.6.1.42). Catalysed by branched-chain amino acid aminotransferase: FH602_05500.
- (S)-3-Methyl-2-oxopentanoic acid => (S)-2-Methylbutanoyl-CoA. (S)-3-Methyl-2-oxopentanoic acid + CoA + NAD+ <=> (S)-2-Methylbutanoyl-CoA + CO2 + NADH + H+ (R03171, EC 1.2.1.25). Catalysed by dihydrolipoyl dehydrogenase: lpdA.
- Oxaloacetate <=> L-Aspartate. L-Aspartate + 2-Oxoglutarate <=> Oxaloacetate + L-Glutamate (R00355, EC 2.6.1.1). Catalysed by aspartate aminotransferase: FH602_17510.
- alpha-Isopropylmalate => (2R,3S)-3-Isopropylmalate. (2R,3S)-3-Isopropylmalate <=> alpha-Isopropylmalate (R10170, EC 4.2.1.33). Catalysed by 3-isopropylmalate/(R)-2-methylmalate dehydratase large subunit: leuC; 3-isopropylmalate/(R)-2-methylmalate dehydratase small subunit: leuD.
- (2R,3S)-3-Isopropylmalate => 4-Methyl-2-oxopentanoate. (2R,3S)-3-Isopropylmalate + NAD+ <=> 4-Methyl-2-oxopentanoate + CO2 + NADH + H+ (R10052, EC 1.1.1.85). Catalysed by 3-isopropylmalate dehydrogenase: leuB.
- 4-Methyl-2-oxopentanoate <=> L-Leucine. L-Leucine + 2-Oxoglutarate <=> 4-Methyl-2-oxopentanoate + L-Glutamate (R01090, EC 2.6.1.42). Catalysed by branched-chain amino acid aminotransferase: FH602_05500.
- 4-Methyl-2-oxopentanoate => 3-Methylbutanoyl-CoA. 4-Methyl-2-oxopentanoate + CoA + NAD+ <=> 3-Methylbutanoyl-CoA + CO2 + NADH + H+ (R01651, EC 1.2.1.25). Catalysed by dihydrolipoyl dehydrogenase: lpdA.
- 2-(2'-Methylthio)ethylmalic acid <=> 3-(2'-Methylthio)ethylmalic acid (R08620, EC 4.2.1.170). Catalysed by 3-isopropylmalate/(R)-2-methylmalate dehydratase large subunit: leuC.
- Links 2-Oxo-5-methylthiopentanoic acid and Homomethionine. 2-Oxo-5-methylthiopentanoic acid + L-Amino acid <=> Homomethionine + 2-Oxo acid (R08622, EC 2.6.1.-). Catalysed by branched-chain amino acid aminotransferase: FH602_05500.
- 2-(3'-Methylthio)propylmalic acid <=> 3-(3'-Methylthio)propylmalic acid (R08624, EC 4.2.1.170). Catalysed by 3-isopropylmalate/(R)-2-methylmalate dehydratase large subunit: leuC.
- Links 2-Oxo-6-methylthiohexanoic acid and Dihomomethionine. 2-Oxo-6-methylthiohexanoic acid + L-Amino acid <=> Dihomomethionine + 2-Oxo acid (R08626, EC 2.6.1.-). Catalysed by branched-chain amino acid aminotransferase: FH602_05500.
- 2-(4'-Methylthio)butylmalic acid <=> 3-(4'-Methylthio)butylmalic acid (R08628, EC 4.2.1.170). Catalysed by 3-isopropylmalate/(R)-2-methylmalate dehydratase large subunit: leuC.
- 2-(5'-Methylthio)pentylmalic acid <=> 3-(5'-Methylthio)pentylmalic acid (R08634, EC 4.2.1.170). Catalysed by 3-isopropylmalate/(R)-2-methylmalate dehydratase large subunit: leuC.
- 2-(6'-Methylthio)hexylmalic acid <=> 3-(6'-Methylthio)hexylmalic acid (R08641, EC 4.2.1.170). Catalysed by 3-isopropylmalate/(R)-2-methylmalate dehydratase large subunit: leuC.
- 2-(7'-Methylthio)heptylmalic acid <=> 3-(7'-Methylthio)heptylmalic acid (R08645, EC 4.2.1.170). Catalysed by 3-isopropylmalate/(R)-2-methylmalate dehydratase large subunit: leuC.

Modules complete in this genome
- Valine/isoleucine biosynthesis, pyruvate => valine / 2-oxobutanoate => isoleucine (M00019)
- Ornithine biosynthesis, glutamate => ornithine (M00028)
- Citrate cycle, first carbon oxidation, oxaloacetate => 2-oxoglutarate (M00010)
- Citrate cycle, second carbon oxidation, 2-oxoglutarate => oxaloacetate (M00011)
- Isoleucine biosynthesis, pyruvate => 2-oxobutanoate (M00535)
- Leucine biosynthesis, 2-oxoisovalerate => 2-oxoisocaproate (M00432)
- Pyruvate oxidation, pyruvate => acetyl-CoA (M00307)
